One subsystem of Path2Models BMID000000142776, a genome-scale metabolic model of Taylorella equigenitalis ATCC 35865: 6 reactions and 5 genes.
The model assigns no subsystems; reactions are grouped by the KEGG pathway of their KEGG reaction, so a group may be only a fragment of its pathway. Arrows are two-way because the pipeline did not curate directions.

1. UDP-N-acetylmuramoyl-L-alanine:D-glutamate ligase(ADP-forming), EC 6.3.2.9
   H(+) + ADP + phosphate + UDP-N-acetylmuramoyl-L-alanyl-D-glutamate(4-) <=> UDP-N-acetylmuramoyl-L-alaninate(3-) + ATP + D-glutamate  (intracellular)
   Genes: KUI_1302
   KEGG R02783

2. glutamate racemase, EC 5.1.1.3
   L-glutamate <=> D-glutamate  (intracellular)
   Genes: KUI_0665
   KEGG R00260

3. UDP-N-acetylmuramate:L-alanine ligase (ADP-forming), EC 6.3.2.8
   H(+) + UDP-N-acetylmuramoyl-L-alaninate(3-) + ADP + phosphate <=> ATP + L-alanine zwitterion + UDP-N-acetyl-alpha-D-muramate  (intracellular)
   Genes: KUI_1299
   KEGG R03193

4. L-Glutamine amidohydrolase, EC 1.4.1.13, 1.4.7.1, 3.5.1.2, 3.5.1.38, 4.3.3.6, 6.3.5.4, 6.3.5.5
   H2O + L-glutamine zwitterion <=> NH4(+) + L-glutamate  (intracellular)
   Genes: KUI_1067
   KEGG R00256

5. L-Glutamate:NADP+ oxidoreductase (deaminating), EC 1.4.1.13, 1.4.1.2, 1.4.1.3, 1.4.1.4
   H2O + NADP(+) + L-glutamate <=> H(+) + NH4(+) + 2-oxoglutarate + NADPH  (intracellular)
   Genes: KUI_1183
   KEGG R00248

6. L-glutamate:NAD+ oxidoreductase (deaminating), EC 1.4.1.2, 1.4.1.3, 1.4.1.4
   H2O + NAD(+) + L-glutamate <=> H(+) + NADH(2-) + NH4(+) + 2-oxoglutarate  (intracellular)
   Genes: KUI_1183
   KEGG R00243

Subsystem: D-Glutamine and D-glutamate metabolism